# Biotin metabolism - Chlamydia trachomatis A/5291
KEGG pathway ctrx00780
Organism: Chlamydia trachomatis A/5291 (Prokaryotes > Bacteria > Chlamydiota > Chlamydia)
Derived from the reference map by orthology, which does not show that the pathway is active here.
Class: Metabolism > Metabolism of cofactors and vitamins

Pimeloyl-ACP biosynthesis, BioC-BioH pathway, malonyl-ACP => pimeloyl-ACP (module M00572, partly present):
1. Malonyl-[acyl-carrier protein] => Malonyl-[acp] methyl ester. Reaction R09543. No gene is listed for this step.
2. Malonyl-[acp] methyl ester => 3-Ketoglutaryl-[acp] methyl ester. Malonyl-[acp] methyl ester + Malonyl-[acyl-carrier protein] <=> 3-Ketoglutaryl-[acp] methyl ester + CO2 + Acyl-carrier protein (R10115, EC 2.3.1.179). Catalysed by 3-oxoacyl-[acyl-carrier-protein] synthase II: A5291_00831.
3. 3-Ketoglutaryl-[acp] methyl ester => 3-Hydroxyglutaryl-[acp] methyl ester. 3-Ketoglutaryl-[acp] methyl ester + NADPH + H+ <=> 3-Hydroxyglutaryl-[acp] methyl ester + NADP+ (R10116, EC 1.1.1.100). Catalysed by 3-oxoacyl-[acyl-carrier protein] reductase: A5291_00253.
4. 3-Hydroxyglutaryl-[acp] methyl ester => Enoylglutaryl-[acp] methyl ester. 3-Hydroxyglutaryl-[acp] methyl ester <=> Enoylglutaryl-[acp] methyl ester + H2O (R10117, EC 4.2.1.59). Catalysed by 3-hydroxyacyl-[acyl-carrier-protein] dehydratase: A5291_00572.
5. Enoylglutaryl-[acp] methyl ester => Glutaryl-[acp] methyl ester. Enoylglutaryl-[acp] methyl ester + NADPH + H+ <=> Glutaryl-[acp] methyl ester + NADP+ (R10118, EC 1.3.1.10). Catalysed by enoyl-[acyl-carrier protein] reductase I: A5291_00106.
6. Glutaryl-[acp] methyl ester => 3-Ketopimeloyl-[acp] methyl ester. Glutaryl-[acp] methyl ester + Malonyl-[acyl-carrier protein] <=> 3-Ketopimeloyl-[acp] methyl ester + CO2 + Acyl-carrier protein (R10119, EC 2.3.1.179). Catalysed by 3-oxoacyl-[acyl-carrier-protein] synthase II: A5291_00831.
7. 3-Ketopimeloyl-[acp] methyl ester => 3-Hydroxypimeloyl-[acp] methyl ester. 3-Ketopimeloyl-[acp] methyl ester + NADPH + H+ <=> 3-Hydroxypimeloyl-[acp] methyl ester + NADP+ (R10120, EC 1.1.1.100). Catalysed by 3-oxoacyl-[acyl-carrier protein] reductase: A5291_00253.
8. 3-Hydroxypimeloyl-[acp] methyl ester => Enoylpimeloyl-[acp] methyl ester. 3-Hydroxypimeloyl-[acp] methyl ester <=> Enoylpimeloyl-[acp] methyl ester + H2O (R10121, EC 4.2.1.59). Catalysed by 3-hydroxyacyl-[acyl-carrier-protein] dehydratase: A5291_00572.
9. Enoylpimeloyl-[acp] methyl ester => Pimeloyl-[acyl-carrier protein] methyl ester. Enoylpimeloyl-[acp] methyl ester + NADPH + H+ <=> Pimeloyl-[acyl-carrier protein] methyl ester + NADP+ (R10122, EC 1.3.1.10). Catalysed by enoyl-[acyl-carrier protein] reductase I: A5291_00106.
10. Pimeloyl-[acyl-carrier protein] methyl ester => Pimeloyl-[acyl-carrier protein]. Reaction R09725. No gene is listed for this step.

Further reactions:
Pimeloyl-[acyl-carrier protein] => 8-Amino-7-oxononanoate. Pimeloyl-[acyl-carrier protein] + L-Alanine <=> 8-Amino-7-oxononanoate + Acyl-carrier protein + CO2 (R10124, EC 2.3.1.47). Catalysed by 8-amino-7-oxononanoate synthase: A5291_00838.
Pimeloyl-CoA => 8-Amino-7-oxononanoate. Pimeloyl-CoA + L-Alanine <=> 8-Amino-7-oxononanoate + CoA + CO2 (R03210, EC 2.3.1.47). Catalysed by 8-amino-7-oxononanoate synthase: A5291_00838.
Biotin => Biotinyl-5'-AMP. ATP + Biotin <=> Diphosphate + Biotinyl-5'-AMP (R01074, EC 6.3.4.15). Catalysed by BirA family transcriptional regulator, biotin operon repressor / biotin---[acetyl-CoA-carboxylase] ligase: A5291_00778.
Biotinyl-5'-AMP => Holo-[carboxylase]. Biotinyl-5'-AMP + Apo-[carboxylase] <=> AMP + Holo-[carboxylase] (R05145, EC 6.3.4.15). Catalysed by BirA family transcriptional regulator, biotin operon repressor / biotin---[acetyl-CoA-carboxylase] ligase: A5291_00778.
